Biosynthesis of nucleotide sugars - Flavobacterium soyae
KEGG pathway fsf01250
Organism: Flavobacterium soyae (Prokaryotes > Bacteria > Bacteroidota > Flavobacterium)
Genes are placed on KEGG's reference pathway by orthology. The organism may not use every step.
Only part of this genome's gene assignments is listed here.
Class: Pathway map

[CMP-KDO biosynthesis, ribulose-5P => CMP-KDO (module M00063, complete in this genome)]
1) D-Ribulose 5-phosphate => D-Arabinose 5-phosphate. Reaction R01530.
2) D-Arabinose 5-phosphate => 3-Deoxy-D-manno-octulosonate 8-phosphate. 3-Deoxy-D-manno-octulosonate 8-phosphate + Orthophosphate <=> Phosphoenolpyruvate + D-Arabinose 5-phosphate + H2O (R03254, EC 2.5.1.55). Catalysed by 2-dehydro-3-deoxyphosphooctonate aldolase (KDO 8-P synthase): kdsA (AABD74_13480).
3) 3-Deoxy-D-manno-octulosonate 8-phosphate => 3-Deoxy-D-manno-octulosonate. Reaction R03350.
4) 3-Deoxy-D-manno-octulosonate => CMP-3-deoxy-D-manno-octulosonate. CTP + 3-Deoxy-D-manno-octulosonate <=> Diphosphate + CMP-3-deoxy-D-manno-octulosonate (R03351, EC 2.7.7.38). Catalysed by 3-deoxy-manno-octulosonate cytidylyltransferase (CMP-KDO synthetase): kdsB (AABD74_19200).

[dTDP-L-Rha biosynthesis, Glc-1P => dTDP-L-Rha (module M00793, complete in this genome)]
1) D-Glucose 1-phosphate => dTDP-glucose. Reaction R02328.
2) dTDP-glucose => dTDP-4-oxo-6-deoxy-D-glucose. Reaction R06513.
3) dTDP-4-oxo-6-deoxy-D-glucose <=> dTDP-4-dehydro-beta-L-rhamnose (R06514, EC 5.1.3.13). Catalysed by dTDP-4-dehydrorhamnose 3,5-epimerase: rfbC (AABD74_01675).
4) dTDP-4-dehydro-beta-L-rhamnose => dTDP-L-rhamnose. dTDP-L-rhamnose + NADP+ <=> dTDP-4-dehydro-beta-L-rhamnose + NADPH + H+ (R02777, EC 1.1.1.133). Catalysed by dTDP-4-dehydrorhamnose reductase: rfbD (AABD74_01670).

[GDP-Man biosynthesis, Fru-6P => GDP-Man (module M01000, complete in this genome)]
1) D-Fructose 6-phosphate <=> D-Mannose 6-phosphate. Reaction R00772.
2) D-Mannose 6-phosphate <=> D-Mannose 1-phosphate (R01818, EC 5.4.2.8). Catalysed by phosphomannomutase: glmM (AABD74_19155).
3) D-Mannose 1-phosphate => GDP-mannose. GTP + D-Mannose 1-phosphate <=> Diphosphate + GDP-mannose (R00885, EC 2.7.7.13). Catalysed by mannose-1-phosphate guanylyltransferase: AABD74_01785, AABD74_19775.

[UDP-MurNAc biosynthesis, Fru-6P => UDP-MurNAc (module M00995, partly present)]
1) D-Fructose 6-phosphate => D-Glucosamine 6-phosphate. L-Glutamine + D-Fructose 6-phosphate <=> L-Glutamate + D-Glucosamine 6-phosphate (R00768, EC 2.6.1.16). Catalysed by glutamine---fructose-6-phosphate transaminase (isomerizing): glmS (AABD74_03965).
2) D-Glucosamine 6-phosphate => alpha-D-Glucosamine 1-phosphate. Reaction R02060.
3) alpha-D-Glucosamine 1-phosphate => N-Acetyl-alpha-D-glucosamine 1-phosphate. Reaction R05332.
4) N-Acetyl-alpha-D-glucosamine 1-phosphate => UDP-N-acetyl-alpha-D-glucosamine. Reaction R00416.
5) UDP-N-acetyl-alpha-D-glucosamine => UDP-N-acetyl-3-(1-carboxyvinyl)-D-glucosamine. Phosphoenolpyruvate + UDP-N-acetyl-alpha-D-glucosamine <=> UDP-N-acetyl-3-(1-carboxyvinyl)-D-glucosamine + Orthophosphate (R00660, EC 2.5.1.7). Catalysed by UDP-N-acetylglucosamine 1-carboxyvinyltransferase: murA (AABD74_00725).
6) UDP-N-acetyl-3-(1-carboxyvinyl)-D-glucosamine => UDP-N-acetylmuramate. UDP-N-acetylmuramate + NAD+ <=> UDP-N-acetyl-3-(1-carboxyvinyl)-D-glucosamine + NADH + H+ (R03191, EC 1.3.1.98). Catalysed by UDP-N-acetylmuramate dehydrogenase: murB (AABD74_01160). Alternatively: UDP-N-acetylmuramate + NADP+ <=> UDP-N-acetyl-3-(1-carboxyvinyl)-D-glucosamine + NADPH + H+ (R03192, EC 1.3.1.98). Catalysed by UDP-N-acetylmuramate dehydrogenase: murB.

[Further reactions]
N-Acetyl-D-mannosamine 6-phosphate => N-Acetylneuraminate 9-phosphate. N-Acetylneuraminate 9-phosphate + Orthophosphate <=> N-Acetyl-D-mannosamine 6-phosphate + Phosphoenolpyruvate + H2O (R04435, EC 2.5.1.56). Catalysed by N-acetylneuraminate synthase: neuB (AABD74_01575).
GDP-mannose => GDP-4-dehydro-6-deoxy-D-mannose. GDP-mannose <=> GDP-4-dehydro-6-deoxy-D-mannose + H2O (R00888, EC 4.2.1.47). Catalysed by GDPmannose 4,6-dehydratase: gmd (AABD74_19765).
N-Acetyl-D-mannosamine => N-Acetylneuraminate. N-Acetylneuraminate + Orthophosphate <=> N-Acetyl-D-mannosamine + Phosphoenolpyruvate + H2O (R01804, EC 2.5.1.56). Catalysed by N-acetylneuraminate synthase: neuB.
alpha-D-Galactose => alpha-D-Galactose 1-phosphate. ATP + alpha-D-Galactose <=> ADP + alpha-D-Galactose 1-phosphate (R01092, EC 2.7.1.6). Catalysed by galactokinase: galK (AABD74_05440).
UDP-N-acetyl-alpha-D-glucosamine <=> UDP-N-acetyl-D-mannosamine (R00420, EC 5.1.3.14). Catalysed by UDP-N-acetylglucosamine 2-epimerase (non-hydrolysing): wecB (AABD74_01720).
UDP-glucose <=> UDP-alpha-D-galactose (R00291, EC 5.1.3.2). Catalysed by UDP-glucose 4-epimerase: galE (AABD74_08470).
D-Glucose 1-phosphate => ADP-glucose. ATP + D-Glucose 1-phosphate <=> Diphosphate + ADP-glucose (R00948, EC 2.7.7.27). Catalysed by glucose-1-phosphate adenylyltransferase: AABD74_16870.
alpha-D-Glucose 6-phosphate <=> D-Fructose 6-phosphate (R13199, EC 5.3.1.9). Catalysed by glucose-6-phosphate isomerase: pgi (AABD74_03580).

[Modules complete in this genome]
CMP-KDO biosynthesis, ribulose-5P => CMP-KDO (M00063)
UDP-Gal biosynthesis, Gal => UDP-Gal (M00554)
dTDP-L-Rha biosynthesis, Glc-1P => dTDP-L-Rha (M00793)
GDP-Man biosynthesis, Fru-6P => GDP-Man (M01000)
